Cardiolipin Biosynthesis CL(18:1(11Z)/18:2(9Z,12Z)/20:3(8Z,11Z,14Z)/20:5(5Z,8Z,11Z,14Z,17Z)) (SMP0085125, PW086143)

Organism: Caenorhabditis elegans
Category: Metabolic

Reactions and transport
1. NADH + Dihydroxyacetone phosphate + Hydrogen Ion => NAD + Glycerol 3-phosphate; enzyme: Glycerol-3-phosphate dehydrogenase [NAD(+)], cytoplasmic (gpdh-2)
2. Glycerol 3-phosphate + cis-Vaccenoyl-CoA => Coenzyme A + LPA(18:1(11Z)/0:0); enzyme: Probable glycerol-3-phosphate acyltransferase, mitochondrial (acl-6)
3. Linoleoyl-CoA + LPA(18:1(11Z)/0:0) => Coenzyme A + PA(18:1(11Z)/18:2(9Z,12Z)); enzyme: Putative 1-acyl-sn-glycerol-3-phosphate acyltransferase acl-1 (acl-1)
4. Transport: PA(18:1(11Z)/18:2(9Z,12Z)) [Mitochondrial Outer Membrane] => PA(18:1(11Z)/18:2(9Z,12Z)) [Mitochondrial Inner Membrane]
5. PA(18:1(11Z)/18:2(9Z,12Z)) + Cytidine triphosphate => CDP-DG(18:1(11Z)/18:2(9Z,12Z)) + Pyrophosphate; enzyme: Phosphatidate cytidylyltransferase (cdgs-1); EC 2.7.7.41
6. CDP-DG(18:1(11Z)/18:2(9Z,12Z)) + Glycerol 3-phosphate => Cytidine monophosphate + PGP(18:1(11Z)/18:2(9Z,12Z)); enzyme: CDP-diacylglycerol--glycerol-3-phosphate 3-phosphatidyltransferase (pgs-1); EC 2.7.8.5
7. PGP(18:1(11Z)/18:2(9Z,12Z)) + Water => PG(18:1(11Z)/18:2(9Z,12Z)) + Phosphate; enzyme: Uncharacterized protein (F13D11.3)
8. PG(18:1(11Z)/18:2(9Z,12Z)) + CDP-DG(20:3(8Z,11Z,14Z)/20:5(5Z,8Z,11Z,14Z,17Z)) => Cytidine monophosphate + CL(18:1(11Z)/18:2(9Z,12Z)/20:3(8Z,11Z,14Z)/20:5(5Z,8Z,11Z,14Z,17Z)); enzyme: Probable cardiolipin synthase (CMP-forming) (crls-1)

Linked pathways
Glycolysis via Dihydroxyacetone phosphate

Proteins
Probable glycerol-3-phosphate dehydrogenase 2 (gpdh-2, P34517); Probable cardiolipin synthase (CMP-forming) (crls-1, O01916); Uncharacterized protein (F13D11.3, Q19388); CDP-diacylglycerol--glycerol-3-phosphate 3-phosphatidyltransferase (pgs-1, Q9BL79); Phosphatidate cytidylyltransferase (cdgs-1, P53439); Putative 1-acyl-sn-glycerol-3-phosphate acyltransferase acl-1 (acl-1, Q93841); Probable glycerol-3-phosphate acyltransferase, mitochondrial (acl-6, Q22949)

Metabolites
CDP-DG(18:1(11Z)/18:2(9Z,12Z)); CDP-DG(20:3(8Z,11Z,14Z)/20:5(5Z,8Z,11Z,14Z,17Z)); CL(18:1(11Z)/18:2(9Z,12Z)/20:3(8Z,11Z,14Z)/20:5(5Z,8Z,11Z,14Z,17Z)); Coenzyme A; Cytidine monophosphate; Cytidine triphosphate; Dihydroxyacetone phosphate; Glycerol 3-phosphate; Hydrogen Ion; LPA(18:1(11Z)/0:0); Linoleoyl-CoA; NAD; NADH; PA(18:1(11Z)/18:2(9Z,12Z)); PG(18:1(11Z)/18:2(9Z,12Z)); PGP(18:1(11Z)/18:2(9Z,12Z)); Phosphate; Pyrophosphate; Water; cis-Vaccenoyl-CoA

Summary
Cardiolipin (CL) is an important component of the inner mitochondrial membrane where it constitutes about 20% of the total lipid composition. It is essential for the optimal function of numerous enzymes that are involved in mitochondrial energy metabolism (Wikipedia). Cardiolipin biosynthesis occurs mainly in the mitochondria, but there also exists an alternative synthesis route for CDP-diacylglycerol that takes place in the endoplasmic reticulum. This second route may supplement this pathway. All membrane-localized enzymes are coloured dark green in the image. First, dihydroxyacetone phosphate (or glycerone phosphate) from glycolysis is used by the cytosolic enzyme glycerol-3-phosphate dehydrogenase [NAD(+)] to synthesize sn-glycerol 3-phosphate. Second, the mitochondrial outer membrane enzyme glycerol-3-phosphate acyltransferase esterifies an acyl-group to the sn-1 position of sn-glycerol 3-phosphate to form 1-acyl-sn-glycerol 3-phosphate (lysophosphatidic acid or LPA). Third, the enzyme 1-acyl-sn-glycerol-3-phosphate acyltransferase converts LPA into phosphatidic acid (PA or 1,2-diacyl-sn-glycerol 3-phosphate) by esterifying an acyl-group to the sn-2 position of the glycerol backbone. PA is then transferred to the inner mitochondrial membrane to continue cardiolipin synthesis. Fourth, magnesium-dependent phosphatidate cytidylyltransferase catalyzes the conversion of PA into CDP-diacylglycerol. Fifth, CDP-diacylglycerol--glycerol-3-phosphate 3-phosphatidyltransferase synthesizes phosphatidylglycerophosphate (PGP). Sixth, phosphatidylglycerophosphatase and protein-tyrosine phosphatase dephosphorylates PGP to form phosphatidylglycerol (PG). Last, cardiolipin synthase catalyzes the synthesis of cardiolipin by transferring a phosphatidyl group from a second CDP-diacylglycerol to PG.